One subsystem of Prevotella_sp._TF2-5_[PrespTF25_FD]-draft (thh32/MiMiC2), a genome-scale metabolic model of Prevotella sp.: 28 reactions and 4 genes.

- H2O + NADP + 2,5-Dioxopentanoate <-> 2 H+ + 2-Oxoglutarate + NADPH in the cytosol. 2,5-dioxopentanoate:NADP+ 5-oxidoreductase (EC 1.2.1.3, 1.1.1.70), encoded by scaffold00011_43575_44978. KEGG R00264; MetaNetX MNXR106443.
- H2O + NAD + Acetaldehyde -> 2 H+ + NADH + Acetate in the cytosol. Acetaldehyde:NAD+ oxidoreductase (EC 1.2.1.3, 1.1.1.70), encoded by scaffold00011_43575_44978. KEGG R00710; MetaNetX MNXR95749.
- 2 H+ + NADH + beta-Alanine <-> H2O + NAD + 3-Aminopropanal in the cytosol. 3-aminopropanal:NAD+ oxidoreductase (EC 1.2.1.19, 1.5.1.35), encoded by scaffold00011_43554_44972. KEGG R00904; MetaNetX MNXR95748.
- H2O + NAD + D-Glyceraldehyde -> 2 H+ + NADH + Glycerate in the cytosol. D-Glyceraldehyde:NAD+ oxidoreductase (EC 1.2.1.3, 1.1.1.70), encoded by scaffold00011_43575_44978. KEGG R01752; MetaNetX MNXR100310.
- H2O + NADP + 4-Aminobutanal -> 2 H+ + NADPH + GABA in the cytosol. 4-Aminobutyraldehyde:NAD+ oxidoreductase (EC 1.2.1.3, 1.1.1.70), encoded by scaffold00011_43575_44978. KEGG R01986; MetaNetX MNXR94991.
- H2O + O2 + Tyramine -> NH3 + H2O2 + 4-Hydroxyphenylacetaldehyde in the cytosol. Tyramine:oxygen oxidoreductase(deaminating)(flavin-containing) (EC 1.4.3.21), encoded by scaffold00007_44315_43188. KEGG R02382; MetaNetX MNXR104996.
- H2O + NAD + 4-Hydroxyphenylacetaldehyde <-> 2 H+ + NADH + 4-Hydroxyphenylacetate in the cytosol. 4-Hydroxyphenylacetaldehyde:NAD+ oxidoreductase (EC 1.2.1.5), encoded by scaffold00011_43551_44978. MetaNetX MNXR95004.
- H2O + O2 + Aminoacetone -> NH3 + 2-Oxopropanal + H2O2 in the cytosol. Aminoacetone:oxygen oxidoreductase(deaminating)(flavin-containing) (EC 1.4.3.21), encoded by scaffold00007_44315_43188. KEGG R02529; MetaNetX MNXR95149.
- H2O + NAD + 4-Aminobutanal -> 2 H+ + NADH + GABA in the cytosol. 4-aminobutanal:NAD+ 1-oxidoreductase (EC 1.2.1.19, 1.5.1.35), encoded by scaffold00011_43554_44972. KEGG R02549; MetaNetX MNXR95191.
- H2O + O2 + Phenethylamine -> NH3 + H2O2 + alpha-Tolualdehyde in the cytosol. Phenethylamine:oxygen oxidoreductase (deaminating) (EC 1.4.3.21), encoded by scaffold00007_44315_43188. KEGG R02613; MetaNetX MNXR102461.
- H2O + NAD + Indoleacetaldehyde <-> 2 H+ + NADH + Indoleacetate in the cytosol. Indole-3-acetaldehyde:NAD+ oxidoreductase (EC 1.2.1.3, 1.1.1.70), encoded by scaffold00011_43575_44978. KEGG R02678; MetaNetX MNXR95744.
- H2O + NAD + 2-Propyn-1-al <-> 2 H+ + NADH + Propynoate in the cytosol. 2-Propyn-1-al:NAD+ oxidoreductase (EC 1.2.1.3, 1.1.1.70), encoded by scaffold00011_43575_44978. KEGG R02940; MetaNetX MNXR107839.
- 2 H2O + NAD + Glucurone -> 3 H+ + NADH + D-Glucarate in the cytosol. D-Glucuronolactone:NAD+ oxidoreductase (EC 1.2.1.3, 1.1.1.70), encoded by scaffold00011_43575_44978. KEGG R02957; MetaNetX MNXR95753.
- H2O + NAD + 4-Trimethylammoniobutanal <-> 2 H+ + NADH + gamma-butyrobetaine in the cytosol. 4-Trimethylammoniobutanal:NAD+ 1-oxidoreductase (EC 1.2.1.3, 1.1.1.70), encoded by scaffold00011_43575_44978. KEGG R03283; MetaNetX MNXR108074.
- H2O + NAD + 3-Oxo-2-methylpropanoate <-> 2 H+ + NADH + Methylmalonate in the cytosol. (S)-Methylmalonate semialdehyde:NAD+ oxidoreductase (EC 1.2.1.3, 1.1.1.70), encoded by scaffold00011_43575_44978.
- H2O + NAD + Imidazole acetaldehyde <-> 2 H+ + NADH + 4-Imidazoleacetate in the cytosol. Imidazole acetaldehyde:NAD+ oxidoreductase (EC 1.2.1.3, 1.1.1.70), encoded by scaffold00011_43575_44978. KEGG R04065; MetaNetX MNXR95745.
- H2O + O2 + Dopamine -> NH3 + H2O2 + Protocatechuatealdehyde in the cytosol. 4-(2-Aminoethyl)-1,2-benzenediol:oxygen oxidoreductase(deaminating)(flavin-containing) (EC 1.4.3.21), encoded by scaffold00007_44315_43188. KEGG R04300; MetaNetX MNXR94989.
- H2O + NAD + Protocatechuatealdehyde <-> 2 H+ + NADH + Homoprotocatechuate in the cytosol. 3,4-Dihydroxyphenylacetaldehyde:NAD+ oxidoreductase (EC 1.2.1.3, 1.1.1.70), encoded by scaffold00011_43575_44978. KEGG R03300; MetaNetX MNXR94831.
- H2O + NAD + 3alpha,7alpha-Dihydroxy-5beta-cholestan-26-al <-> 2 H+ + NADH + 3alpha,7alpha-Dihydroxy-5beta-cholestanate in the cytosol. 3alpha,7alpha-Dihydroxy-5beta-cholestan-26-al:NAD+ oxidoreductase (EC 1.2.1.3, 1.1.1.70), encoded by scaffold00011_43575_44978. KEGG R04506; MetaNetX MNXR108934.
- H2O + NAD + 3,4-Dihydroxymandelaldehyde <-> 2 H+ + NADH + Dihydroxymandelic acid in the cytosol. 3,4-Dihydroxymandelaldehyde:NAD+ oxidoreductase (EC 1.2.1.3, 1.1.1.70), encoded by scaffold00011_43575_44978. KEGG R04882; MetaNetX MNXR109188.
- H2O + NAD + 3-Methoxy-4-hydroxyphenylglycolaldehyde <-> 2 H+ + NADH + Vanillylmandelic acid in the cytosol. 3-Methoxy-4-hydroxyphenylglycolaldehyde:NAD+ oxidoreductase (EC 1.2.1.3, 1.1.1.70), encoded by scaffold00011_43575_44978. KEGG R04891; MetaNetX MNXR109196.
- H2O + NAD + 5-Hydroxyindoleacetaldehyde <-> 2 H+ + NADH + 5-Hydroxyindoleacetate in the cytosol. 5-Hydroxyindoleacetaldehyde:NAD+ oxidoreductase (EC 1.2.1.3, 1.1.1.70), encoded by scaffold00011_43575_44978. KEGG R04903; MetaNetX MNXR109205.
- H2O + NAD + N4-Acetylaminobutanal <-> 2 H+ + NADH + 4-Acetamidobutanoate in the cytosol. N4-Acetylaminobutanal:NAD+ oxidoreductase (EC 1.2.1.3, 1.1.1.70), encoded by scaffold00011_43575_44978. KEGG R05050; MetaNetX MNXR101805.
- H2O + NAD + 2-Chloroethanal <-> 2 H+ + NADH + Chloroacetic acid in the cytosol. Chloroacetaldehyde:NAD+ oxidoreductase (EC 1.2.1.3, 1.1.1.70), encoded by scaffold00011_43575_44978. KEGG R05286; MetaNetX MNXR109457.
- H2O + NAD + Perillaldehyde <-> 2 H+ + NADH + Perillic acid in the cytosol. Aldehyde:NAD+ oxidoreductase (EC 1.2.1.3, 1.1.1.70), encoded by scaffold00011_43575_44978. KEGG R06366; MetaNetX MNXR110183.
- H2O + NAD + octanal <-> 2 H+ + NADH + octanoate in the cytosol. 1-octanal dehydrogenase (NAD+) (EC 1.2.1.3, 1.1.1.70), encoded by scaffold00011_43575_44978. MetaNetX MNXR95760.
- H2O + NAD + 1-Octanal <-> 2 H+ + NADH + octanoate in the cytosol. fatty aldehyde dehydrogenase (EC 1.2.1.3, 1.1.1.70), encoded by scaffold00011_43575_44978.
- H2O + NAD + 3-Butyn-1-al <-> 2 H+ + NADH + 3-Butynoate in the cytosol. 3-Butyn-1-al:NAD+ oxidoreductase (EC 1.2.1.3, 1.1.1.70), encoded by scaffold00011_43575_44978.

Genes: scaffold00011_43575_44978, scaffold00011_43554_44972, scaffold00007_44315_43188, scaffold00011_43551_44978

Subsystem: aromatic biogenic amine degradation (bacteria)